Exchange and demand reactions in an organism or community that the file does not name
Subsystem of acAMD-5_SEED_model (celawson87/reverseEcology), a genome-scale metabolic model of an organism or community that the file does not name. It holds 62 reactions.

Boundary reactions, extracellular_0, both ways: met-L-ala-L; L-Valine; Ala-Leu; Mg; Gly-Cys; Phosphate; Gly-Tyr; Spermidine; Dulcose; Glycerol-3-phosphate; K+; Cys-Gly; ala-L-glu-L; D-Glucose; gly-asp-L; D-Fructose; Salicin; Ala-His; Gly-Leu; ala-L-asp-L; Maltohexaose; D-Mannitol; Sorbitol; Ala-Gln; L-Isoleucine; NH3; L-Leucine; HYXN; Fe2+; Cl-; BIOT; gly-glu-L; GLUM; Zn2+; Gly-Gln; gly-asn-L; Cd2+; Amylotriose; Hg2+; Sulfate; L-alanylglycine; N-Acetyl-D-glucosamine; Na+; Gly-Met; Cu2+; Pb; Co2+; TRHL; D-Mannose; Sucrose; Maltose; Gly-Phe; Urea; Putrescine; ala-L-Thr-L; gly-pro-L; Ursin; fe3; H2O; CO2; O2.

Boundary reactions, cytosol_0, both ways: Biomass.